One subsystem of Prevotella_copri (ChildrenGutMicrobialGEMs), a genome-scale metabolic model of an organism that the file does not name: 17 reactions.

- H2O + Phosphoenolpyruvate + D-Erythrose4-phosphate => H+ + DAHP + Phosphate in the cyrosol. Phosphoenolpyruvate:D-erythrose-4-phosphate (EC 2.5.1.54), no gene assigned.
- DAHP => H+ + 5-Dehydroquinate + Phosphate in the cyrosol. 2-Dehydro-3-deoxy-D-arabino-heptonate 7-phosphate phosphate-lyase (EC 4.2.3.4), no gene assigned.
- 5-Dehydroquinate => H2O + 3-Dehydroshikimate in the cyrosol. 3-Dehydroquinate hydro-lyase (EC 4.2.1.10), no gene assigned.
- NADP + Shikimate <=> H+ + NADPH + 3-Dehydroshikimate in the cyrosol. Shikimate:NADP+ 5-oxidoreductase (EC 1.1.1.25), no gene assigned.
- Oxaloacetate + Pretyrosine <=> L-Aspartate + Prephenate in the cyrosol. L-Aspartate:2-oxoglutarate aminotransferase (EC 2.6.1.57), no gene assigned.
- H+ + Prephenate => CO2 + H2O + Phenylpyruvate in the cyrosol. Prephenate hydro-lyase (decarboxylating) (EC 4.2.1.51), no gene assigned.
- NADP + Prephenate => CO2 + NADPH + p-hydroxyphenylpyruvate in the cyrosol. Prephenate:NADP+ oxidoreductase(decarboxylating) (EC 1.3.1.13), no gene assigned.
- NAD + Prephenate => CO2 + NADH + p-hydroxyphenylpyruvate in the cyrosol. Prephenate:NAD+ oxidoreductase(decarboxylating) (EC 1.3.1.12), no gene assigned.
- 5-O--1-Carboxyvinyl-3-phosphoshikimate => H+ + Phosphate + Chorismate in the cyrosol. 5-O-(1-Carboxyvinyl)-3-phosphoshikimate phosphate-lyase (EC 4.2.3.5), no gene assigned.
- Chorismate + NH3 <=> H+ + H2O + Pyruvate + Anthranilate in the cyrosol. Chorismate pyruvate-lyase (amino-accepting) (EC 4.1.3.27), no gene assigned.
- PPi + N-5-phosphoribosyl-anthranilate <=> PRPP + Anthranilate in the cyrosol. N-(5-Phospho-D-ribosyl)anthranilate:pyrophosphate (EC 2.4.2.18), no gene assigned.
- Chorismate + L-Glutamine => H+ + L-Glutamate + Pyruvate + Anthranilate in the cyrosol. Chorismate pyruvate-lyase (amino-accepting) (EC 4.1.3.27), no gene assigned.
- ATP + Shikimate <=> ADP + 3-phosphoshikimate in the cyrosol. ATP:shikimate 3-phosphotransferase (EC 2.7.1.71), no gene assigned.
- N-5-phosphoribosyl-anthranilate <=> 1-(2-carboxyphenylamino)-1-deoxyribulose 5-phosphate in the cyrosol. N-(5-Phospho-beta-D-ribosyl)anthranilate ketol-isomerase (EC 5.3.1.24), no gene assigned.
- H+ + 1-(2-carboxyphenylamino)-1-deoxyribulose 5-phosphate <=> CO2 + H2O + Indoleglycerol phosphate in the cyrosol. 1-(2-Carboxyphenylamino)-1-deoxy-D-ribulose-5-phosphate (EC 4.1.1.48), no gene assigned.
- Indoleglycerol phosphate <=> Glyceraldehyde3-phosphate + indol in the cyrosol. (1S,2R)-1-C-(indol-3-yl)glycerol 3-phosphate (EC 4.1.2.8), no gene assigned.
- L-Serine + indol => H2O + L-Tryptophan in the cyrosol. L-Serine hydro-lyase (adding indoleglycerol-phosphate) (EC 4.2.1.122), no gene assigned.

Subsystem: Phenylalanine, tyrosine and tryptophan biosynthesis